AGORA2 Moraxella catarrhalis 103P14B1: Fatty acid synthesis
Organism: Moraxella catarrhalis 103P14B1
131 reactions and 14 genes.
Reactions are grouped by the subsystem they have in other AGORA2 strains.

1. 2-methylpropionyl-ACPmalonyl-[acyl-carrier-protein] C-acyltransferase (decarboxylating) (3OAS2M3), EC 2.3.1.41
   2-methylpropionyl-ACP,isobutyryl-ACP + H+ + Malonyl-[acyl-carrier protein] => 4-methyl-3-oxo-pentanoyl-ACP + acyl carrier protein + CO2  (cytoplasm)
   Genes: E9K_RS07880 and E9K_RS03295
   MetaNetX MNXR47568

2. 4-methyl-3-oxo-pentanoyl-ACPNADP+ oxidoreductase (3OAR4M5), EC 1.1.1.100
   4-methyl-3-oxo-pentanoyl-ACP + H+ + NADPH <=> 4-methyl-3-hydroxy-pentanoyl-ACP + NADP+  (cytoplasm)
   Genes: E9K_RS00820 or E9K_RS01825
   MetaNetX MNXR27684

3. 3-methylbutanoyl-ACPmalonyl-[acyl-carrier-protein] C-acyltransferase (decarboxylating) (3OAS3M4), EC 2.3.1.41
   3-methylbutanoyl-ACP,isovaleryl-ACP + H+ + Malonyl-[acyl-carrier protein] => 5-methyl-3-oxo-hexanoyl-ACP + acyl carrier protein + CO2  (cytoplasm)
   Genes: E9K_RS07880 and E9K_RS03295
   MetaNetX MNXR47561

4. 5-methyl-3-oxo-hexanoyl-ACPNADP+ oxidoreductase (3OAR5M6), EC 1.1.1.100
   5-methyl-3-oxo-hexanoyl-ACP + H+ + NADPH <=> 5-methyl-3-hydroxy-hexanoyl-ACP + NADP+  (cytoplasm)
   Genes: E9K_RS01825 or E9K_RS00820
   MetaNetX MNXR27659

5. 5-methyl-3-hydroxy-hexanoyl-ACP hydro-lyase (3HAD5M6), EC 4.2.1.59
   5-methyl-3-hydroxy-hexanoyl-ACP => 5-methyl-trans-hex-2-enoyl-ACP + H2O  (cytoplasm)
   MetaNetX MNXR27660

6. 5-methyl-trans-hex-2-enoyl-ACPNAD+ oxidoreductase (A-specific) (EAR5M6x), EC 1.3.1.9
   5-methyl-trans-hex-2-enoyl-ACP + H+ + NADH => 5-methyl-hexanoyl-ACP + NAD+  (cytoplasm)
   Genes: E9K_RS04775
   MetaNetX MNXR27713

7. 5-methyl-hexanoyl-ACPmalonyl-[acyl-carrier-protein] C-acyltransferase (decarboxylating) (3OAS5M6), EC 2.3.1.41
   5-methyl-hexanoyl-ACP + H+ + Malonyl-[acyl-carrier protein] => 7-methyl-3-oxo-octanoyl-ACP + acyl carrier protein + CO2  (cytoplasm)
   Genes: E9K_RS03295 and E9K_RS07880
   MetaNetX MNXR47562

8. 7-methyl-3-oxo-octanoyl-ACPNADP+ oxidoreductase (3OAR7M8), EC 1.1.1.100
   7-methyl-3-oxo-octanoyl-ACP + H+ + NADPH <=> 7-methyl-3-hydroxy-octanoyl-ACP + NADP+  (cytoplasm)
   Genes: E9K_RS00820 or E9K_RS01825
   MetaNetX MNXR27663

9. 7-methyl-3-hydroxy-octanoyl-ACP hydro-lyase (3HAD7M8), EC 4.2.1.59
   7-methyl-3-hydroxy-octanoyl-ACP => 7-methyl-trans-oct-2-enoyl-ACP + H2O  (cytoplasm)
   MetaNetX MNXR27664

10. 7-methyl-trans-oct-2-enoyl-ACPNAD+ oxidoreductase (A-specific) (EAR7M8x), EC 1.3.1.9
   7-methyl-trans-oct-2-enoyl-ACP + H+ + NADH => 7-methyl-octanoyl-ACP + NAD+  (cytoplasm)
   Genes: E9K_RS04775
   MetaNetX MNXR27714

11. 7-methyl-octanoyl-ACPmalonyl-[acyl-carrier-protein] C-acyltransferase (decarboxylating) (3OAS7M8), EC 2.3.1.41
   7-methyl-octanoyl-ACP + H+ + Malonyl-[acyl-carrier protein] => 9-methyl-3-oxo-decanoyl-ACP + acyl carrier protein + CO2  (cytoplasm)
   Genes: E9K_RS07880 and E9K_RS03295
   MetaNetX MNXR47563

12. 9-methyl-3-oxo-decanoyl-ACPNADP+ oxidoreductase (3OAR9M10), EC 1.1.1.100
   9-methyl-3-oxo-decanoyl-ACP + H+ + NADPH <=> 9-methyl-3-hydroxy-decanoyl-ACP + NADP+  (cytoplasm)
   Genes: E9K_RS01825 or E9K_RS00820
   MetaNetX MNXR27667

13. 9-methyl-3-hydroxy-decanoyl-ACP hydro-lyase (3HAD9M10), EC 4.2.1.59
   9-methyl-3-hydroxy-decanoyl-ACP => 9-methyl-trans-dec-2-enoyl-ACP + H2O  (cytoplasm)
   MetaNetX MNXR27668

14. 9-methyl-trans-dec-2-enoyl-ACPNAD+ oxidoreductase (A-specific) (EAR9M10x), EC 1.3.1.9
   9-methyl-trans-dec-2-enoyl-ACP + H+ + NADH => 9-methyl-decanoyl-ACP + NAD+  (cytoplasm)
   Genes: E9K_RS04775
   MetaNetX MNXR27715

15. 9-methyl-decanoyl-ACPmalonyl-[acyl-carrier-protein] C-acyltransferase (decarboxylating) (3OAS9M10), EC 2.3.1.41
   9-methyl-decanoyl-ACP + H+ + Malonyl-[acyl-carrier protein] => 11-methyl-3-oxo-dodecanoyl-ACP + acyl carrier protein + CO2  (cytoplasm)
   Genes: E9K_RS03295 and E9K_RS07880
   MetaNetX MNXR47564

16. 11-methyl-3-oxo-dodecanoyl-ACPNADP+ oxidoreductase (3OAR11M12), EC 1.1.1.100
   11-methyl-3-oxo-dodecanoyl-ACP + H+ + NADPH <=> 11-methyl-3-hydroxy-dodecanoyl-ACP + NADP+  (cytoplasm)
   Genes: E9K_RS00820 or E9K_RS01825
   MetaNetX MNXR27671

17. 11-methyl-3-hydroxy-dodecanoyl-ACP hydro-lyase (3HAD11M12), EC 4.2.1.59
   11-methyl-3-hydroxy-dodecanoyl-ACP => 11-methyl-trans-dodec-2-enoyl-ACP + H2O  (cytoplasm)
   MetaNetX MNXR27672

18. 11-methyl-trans-dodec-2-enoyl-ACPNAD+ oxidoreductase (A-specific) (EAR11M12x), EC 1.3.1.9
   11-methyl-trans-dodec-2-enoyl-ACP + H+ + NADH => 11-methyl-dodecanoyl-ACP + NAD+  (cytoplasm)
   Genes: E9K_RS04775
   MetaNetX MNXR27716

19. 11-methyl-dodecanoyl-ACPmalonyl-[acyl-carrier-protein] C-acyltransferase (decarboxylating) (3OAS11M12), EC 2.3.1.41
   11-methyl-dodecanoyl-ACP + H+ + Malonyl-[acyl-carrier protein] => 13-methyl-3-oxo-tetra-decanoyl-ACP + acyl carrier protein + CO2  (cytoplasm)
   Genes: E9K_RS07880 and E9K_RS03295
   MetaNetX MNXR47565

20. 13-methyl-3-oxo-tetra-decanoyl-ACPNADP+ oxidoreductase (3OAR13M14), EC 1.1.1.100
   13-methyl-3-oxo-tetra-decanoyl-ACP + H+ + NADPH <=> 13-methyl-3-hydroxy-tetra-decanoyl-ACP + NADP+  (cytoplasm)
   Genes: E9K_RS00820 or E9K_RS01825
   MetaNetX MNXR27675

21. 13-methyl-3-hydroxy-tetra-decanoyl-ACP hydro-lyase (3HAD13M14), EC 4.2.1.59
   13-methyl-3-hydroxy-tetra-decanoyl-ACP => 13-methyl-trans-tetra-dec-2-enoyl-ACP + H2O  (cytoplasm)
   MetaNetX MNXR27676

22. 13-methyl-trans-tetra-dec-2-enoyl-ACPNAD+ oxidoreductase (A-specific) (EAR13M14x), EC 1.3.1.9
   13-methyl-trans-tetra-dec-2-enoyl-ACP + H+ + NADH => 13-methyl-tetra-decanoyl-ACP + NAD+  (cytoplasm)
   Genes: E9K_RS04775
   MetaNetX MNXR27717

23. 13-methyl-tetra-decanoyl-ACPmalonyl-[acyl-carrier-protein] C-acyltransferase (decarboxylating) (3OAS13M14), EC 2.3.1.41
   13-methyl-tetra-decanoyl-ACP + H+ + Malonyl-[acyl-carrier protein] => 15-methyl-3-oxo-hexa-decanoyl-ACP + acyl carrier protein + CO2  (cytoplasm)
   Genes: E9K_RS03295 and E9K_RS07880
   MetaNetX MNXR47566

24. 15-methyl-3-oxo-hexa-decanoyl-ACPNADP+ oxidoreductase (3OAR15M16), EC 1.1.1.100
   15-methyl-3-oxo-hexa-decanoyl-ACP + H+ + NADPH <=> 15-methyl-3-hydroxy-hexa-decanoyl-ACP + NADP+  (cytoplasm)
   Genes: E9K_RS00820 or E9K_RS01825
   MetaNetX MNXR27679

25. 15-methyl-3-hydroxy-hexa-decanoyl-ACP hydro-lyase (3HAD15M16), EC 4.2.1.59
   15-methyl-3-hydroxy-hexa-decanoyl-ACP => 15-methyl-trans-hexa-dec-2-enoyl-ACP + H2O  (cytoplasm)
   MetaNetX MNXR27680

26. 15-methyl-trans-hexa-dec-2-enoyl-ACPNAD+ oxidoreductase (A-specific) (EAR15M16x), EC 1.3.1.9
   15-methyl-trans-hexa-dec-2-enoyl-ACP + H+ + NADH => 15-methyl-hexa-decanoyl-ACP + NAD+  (cytoplasm)
   Genes: E9K_RS04775
   MetaNetX MNXR27718

27. 4-methyl-3-oxo-hexanoyl-ACPmalonyl-[acyl-carrier-protein] C-acyltransferase (decarboxylating) (3OAS4M3O6), EC 2.3.1.41
   2-methylbutanoyl-ACP,2-methylbutyryl-ACP + H+ + Malonyl-[acyl-carrier protein] => 4-methyl-3-oxo-hexanoyl-ACP + acyl carrier protein + CO2  (cytoplasm)
   Genes: E9K_RS03295 and E9K_RS07880
   MetaNetX MNXR47554

28. 4-methyl-3-oxo-hexanoyl-ACPNADP+ oxidoreductase (3OAR4M6), EC 1.1.1.100
   4-methyl-3-oxo-hexanoyl-ACP + H+ + NADPH <=> 4-methyl-3-hydroxy-hexanoyl-ACP + NADP+  (cytoplasm)
   Genes: E9K_RS01825 or E9K_RS00820
   MetaNetX MNXR27634

29. 4-methyl-3-hydroxy-hexanoyl-ACP hydro-lyase (3HAD4M6), EC 4.2.1.59
   4-methyl-3-hydroxy-hexanoyl-ACP => 4-methyl-trans-hex-2-enoyl-ACP + H2O  (cytoplasm)
   MetaNetX MNXR27635

30. 4-methyl-trans-hex-2-enoyl-ACPNAD+ oxidoreductase (A-specific) (EAR4M6x), EC 1.3.1.9
   4-methyl-trans-hex-2-enoyl-ACP + H+ + NADH => 4-methyl-hexanoyl-ACP + NAD+  (cytoplasm)
   Genes: E9K_RS04775
   MetaNetX MNXR27707

31. 4-methyl-hexanoyl-ACPmalonyl-[acyl-carrier-protein] C-acyltransferase (decarboxylating) (3OAS4M6), EC 2.3.1.41
   4-methyl-hexanoyl-ACP + H+ + Malonyl-[acyl-carrier protein] => 6-methyl-3-oxo-octanoyl-ACP + acyl carrier protein + CO2  (cytoplasm)
   Genes: E9K_RS03295 and E9K_RS07880
   MetaNetX MNXR47555

32. 6-methyl-3-oxo-octanoyl-ACPNADP+ oxidoreductase (3OAR6M8), EC 1.1.1.100
   6-methyl-3-oxo-octanoyl-ACP + H+ + NADPH <=> 6-methyl-3-hydroxy-octanoyl-ACP + NADP+  (cytoplasm)
   Genes: E9K_RS00820 or E9K_RS01825
   MetaNetX MNXR27638

33. 6-methyl-3-hydroxy-octanoyl-ACP hydro-lyase (3HAD6M8), EC 4.2.1.59
   6-methyl-3-hydroxy-octanoyl-ACP => 6-methyl-trans-oct-2-enoyl-ACP + H2O  (cytoplasm)
   MetaNetX MNXR27639

34. 6-methyl-trans-oct-2-enoyl-ACPNAD+ oxidoreductase (A-specific) (EAR6M8x), EC 1.3.1.9
   6-methyl-trans-oct-2-enoyl-ACP + H+ + NADH => 6-methyl-octanoyl-ACP + NAD+  (cytoplasm)
   Genes: E9K_RS04775
   MetaNetX MNXR27708

35. 6-methyl-octanoyl-ACPmalonyl-[acyl-carrier-protein] C-acyltransferase (decarboxylating) (3OAS6M8), EC 2.3.1.41
   6-methyl-octanoyl-ACP + H+ + Malonyl-[acyl-carrier protein] => 8-methyl-3-oxo-decanoyl-ACP + acyl carrier protein + CO2  (cytoplasm)
   Genes: E9K_RS03295 and E9K_RS07880
   MetaNetX MNXR47556

36. 8-methyl-3-oxo-decanoyl-ACPNADP+ oxidoreductase (3OAR8M10), EC 1.1.1.100
   8-methyl-3-oxo-decanoyl-ACP + H+ + NADPH <=> 8-methyl-3-hydroxy-decanoyl-ACP + NADP+  (cytoplasm)
   Genes: E9K_RS01825 or E9K_RS00820
   MetaNetX MNXR27642

37. 8-methyl-3-hydroxy-decanoyl-ACP hydro-lyase (3HAD8M10), EC 4.2.1.59
   8-methyl-3-hydroxy-decanoyl-ACP => 8-methyl-trans-dec-2-enoyl-ACP + H2O  (cytoplasm)
   MetaNetX MNXR27643

38. 8-methyl-trans-dec-2-enoyl-ACPNAD+ oxidoreductase (A-specific) (EAR8M10x), EC 1.3.1.9
   8-methyl-trans-dec-2-enoyl-ACP + H+ + NADH => 8-methyl-decanoyl-ACP + NAD+  (cytoplasm)
   Genes: E9K_RS04775
   MetaNetX MNXR27709

39. 8-methyl-decanoyl-ACPmalonyl-[acyl-carrier-protein] C-acyltransferase (decarboxylating) (3OAS8M10), EC 2.3.1.41
   8-methyl-decanoyl-ACP + H+ + Malonyl-[acyl-carrier protein] => 10-methyl-3-oxo-dodecanoyl-ACP + acyl carrier protein + CO2  (cytoplasm)
   Genes: E9K_RS03295 and E9K_RS07880
   MetaNetX MNXR47557

40. 10-methyl-3-oxo-dodecanoyl-ACPNADP+ oxidoreductase (3OAR10M12), EC 1.1.1.100
   10-methyl-3-oxo-dodecanoyl-ACP + H+ + NADPH <=> 10-methyl-3-hydroxy-dodecanoyl-ACP + NADP+  (cytoplasm)
   Genes: E9K_RS00820 or E9K_RS01825
   MetaNetX MNXR27646

41. 10-methyl-3-hydroxy-dodecanoyl-ACP hydro-lyase (3HAD10M12), EC 4.2.1.59
   10-methyl-3-hydroxy-dodecanoyl-ACP => 10-methyl-trans-dodec-2-enoyl-ACP + H2O  (cytoplasm)
   MetaNetX MNXR27647

42. 10-methyl-trans-dodec-2-enoyl-ACPNAD+ oxidoreductase (A-specific) (EAR10M12x), EC 1.3.1.9
   10-methyl-trans-dodec-2-enoyl-ACP + H+ + NADH => 10-methyl-dodecanoyl-ACP + NAD+  (cytoplasm)
   Genes: E9K_RS04775
   MetaNetX MNXR27710

43. 10-methyl-dodecanoyl-ACPmalonyl-[acyl-carrier-protein] C-acyltransferase (decarboxylating) (3OAS10M12), EC 2.3.1.41
   10-methyl-dodecanoyl-ACP + H+ + Malonyl-[acyl-carrier protein] => 12-methyl-3-oxo-tetra-decanoyl-ACP + acyl carrier protein + CO2  (cytoplasm)
   Genes: E9K_RS03295 and E9K_RS07880
   MetaNetX MNXR47558

44. 12-methyl-3-oxo-tetra-decanoyl-ACPNADP+ oxidoreductase (3OAR12M14), EC 1.1.1.100
   12-methyl-3-oxo-tetra-decanoyl-ACP + H+ + NADPH <=> 12-methyl-3-hydroxy-tetra-decanoyl-ACP + NADP+  (cytoplasm)
   Genes: E9K_RS00820 or E9K_RS01825
   MetaNetX MNXR27650

45. 12-methyl-3-hydroxy-tetra-decanoyl-ACP hydro-lyase (3HAD12M14), EC 4.2.1.59
   12-methyl-3-hydroxy-tetra-decanoyl-ACP => 12-methyl-trans-tetra-dec-2-enoyl-ACP + H2O  (cytoplasm)
   MetaNetX MNXR27651

46. 12-methyl-trans-tetra-dec-2-enoyl-ACPNAD+ oxidoreductase (A-specific) (EAR12M14x), EC 1.3.1.9
   12-methyl-trans-tetra-dec-2-enoyl-ACP + H+ + NADH => 12-methyl-tetra-decanoyl-ACP + NAD+  (cytoplasm)
   Genes: E9K_RS04775
   MetaNetX MNXR27711

47. 12-methyl-tetra-decanoyl-ACPmalonyl-[acyl-carrier-protein] C-acyltransferase (decarboxylating) (3OAS12M14), EC 2.3.1.41
   12-methyl-tetra-decanoyl-ACP + H+ + Malonyl-[acyl-carrier protein] => 14-methyl-3-oxo-hexa-decanoyl-ACP + acyl carrier protein + CO2  (cytoplasm)
   Genes: E9K_RS03295 and E9K_RS07880
   MetaNetX MNXR47559

48. 14-methyl-3-oxo-hexa-decanoyl-ACPNADP+ oxidoreductase (3OAR14M16), EC 1.1.1.100
   14-methyl-3-oxo-hexa-decanoyl-ACP + H+ + NADPH <=> 14-methyl-3-hydroxy-hexa-decanoyl-ACP + NADP+  (cytoplasm)
   Genes: E9K_RS00820 or E9K_RS01825
   MetaNetX MNXR27654

49. 14-methyl-3-hydroxy-hexa-decanoyl-ACP hydro-lyase (3HAD14M16), EC 4.2.1.59
   14-methyl-3-hydroxy-hexa-decanoyl-ACP => 14-methyl-trans-hexa-dec-2-enoyl-ACP + H2O  (cytoplasm)
   MetaNetX MNXR27655

50. 14-methyl-trans-hexa-dec-2-enoyl-ACPNAD+ oxidoreductase (A-specific) (EAR14M16x), EC 1.3.1.9
   14-methyl-trans-hexa-dec-2-enoyl-ACP + H+ + NADH => 14-methyl-hexa-decanoyl-ACP + NAD+  (cytoplasm)
   Genes: E9K_RS04775
   MetaNetX MNXR27712

51. 10-methyl-trans-undec-2-enoyl-ACPNAD+ oxidoreductase (A-specific) (EAR10M11x), EC 1.3.1.9
   10-methyl-trans-undec-2-enoyl-ACP + H+ + NADH => 10-methyl-undecanoyl-ACP + NAD+  (cytoplasm)
   Genes: E9K_RS04775
   MetaNetX MNXR27722

52. 10-methyl-undecanoyl-ACPmalonyl-[acyl-carrier-protein] C-acyltransferase (decarboxylating) (3OAS10M11), EC 2.3.1.41
   10-methyl-undecanoyl-ACP + H+ + Malonyl-[acyl-carrier protein] => 12-methyl-3-oxo-tridecanoyl-ACP + acyl carrier protein + CO2  (cytoplasm)
   Genes: E9K_RS03295 and E9K_RS07880
   MetaNetX MNXR47572

53. 12-methyl-3-oxo-tridecanoyl-ACPNADP+ oxidoreductase (3OAR12M13), EC 1.1.1.100
   12-methyl-3-oxo-tridecanoyl-ACP + H+ + NADPH <=> 12-methyl-3-hydroxy-tridecanoyl-ACP + NADP+  (cytoplasm)
   Genes: E9K_RS00820 or E9K_RS01825
   MetaNetX MNXR27700

54. 12-methyl-trans-tridec-2-enoyl-ACPNAD+ oxidoreductase (A-specific) (EAR12M13x), EC 1.3.1.9
   12-methyl-trans-tridec-2-enoyl-ACP + H+ + NADH => 12-methyl-tridecanoyl-ACP + NAD+  (cytoplasm)
   Genes: E9K_RS04775
   MetaNetX MNXR27723

55. 12-methyl-tridecanoyl-ACPmalonyl-[acyl-carrier-protein] C-acyltransferase (decarboxylating) (3OAS12M13), EC 2.3.1.41
   12-methyl-tridecanoyl-ACP + H+ + Malonyl-[acyl-carrier protein] => 14-methyl-3-oxo-pentadecanoyl-ACP + acyl carrier protein + CO2  (cytoplasm)
   Genes: E9K_RS07880 and E9K_RS03295
   MetaNetX MNXR47573

56. 14-methyl-3-oxo-pentadecanoyl-ACPNADP+ oxidoreductase (3OAR14M15), EC 1.1.1.100
   14-methyl-3-oxo-pentadecanoyl-ACP + H+ + NADPH <=> 14-methyl-3-hydroxy-pentadecanoyl-ACP + NADP+  (cytoplasm)
   Genes: E9K_RS01825 or E9K_RS00820
   MetaNetX MNXR27704

57. 14-methyl-trans-pentadec-2-enoyl-ACPNAD+ oxidoreductase (A-specific) (EAR14M15x), EC 1.3.1.9
   14-methyl-trans-pentadec-2-enoyl-ACP + H+ + NADH => 14-methyl-pentadecanoyl-ACP + NAD+  (cytoplasm)
   Genes: E9K_RS04775
   MetaNetX MNXR27724

58. 4-methyl-trans-pent-2-enoyl-ACPNAD+ oxidoreductase (A-specific) (EAR4M5x), EC 1.3.1.9
   4-methyl-trans-pent-2-enoyl-ACP + H+ + NADH => 4-methyl-pentanoyl-ACP + NAD+  (cytoplasm)
   Genes: E9K_RS04775
   MetaNetX MNXR27719

59. 4-methyl-pentanoyl-ACPmalonyl-[acyl-carrier-protein] C-acyltransferase (decarboxylating) (3OAS4M5), EC 2.3.1.41
   4-methyl-pentanoyl-ACP + H+ + Malonyl-[acyl-carrier protein] => 6-methyl-3-oxo-heptanoyl-ACP + acyl carrier protein + CO2  (cytoplasm)
   Genes: E9K_RS03295 and E9K_RS07880
   MetaNetX MNXR47569

60. 6-methyl-3-oxo-heptanoyl-ACPNADP+ oxidoreductase (3OAR6M7), EC 1.1.1.100
   6-methyl-3-oxo-heptanoyl-ACP + H+ + NADPH <=> 6-methyl-3-hydroxy-heptanoyl-ACP + NADP+  (cytoplasm)
   Genes: E9K_RS00820 or E9K_RS01825
   MetaNetX MNXR27688

61. 6-methyl-trans-hept-2-enoyl-ACPNAD+ oxidoreductase (A-specific) (EAR6M7x), EC 1.3.1.9
   6-methyl-trans-hept-2-enoyl-ACP + H+ + NADH => 6-methyl-heptanoyl-ACP + NAD+  (cytoplasm)
   Genes: E9K_RS04775
   MetaNetX MNXR27720

62. 6-methyl-heptanoyl-ACPmalonyl-[acyl-carrier-protein] C-acyltransferase (decarboxylating) (3OAS6M7), EC 2.3.1.41
   6-methyl-heptanoyl-ACP + H+ + Malonyl-[acyl-carrier protein] => 8-methyl-3-oxo-nonanoyl-ACP + acyl carrier protein + CO2  (cytoplasm)
   Genes: E9K_RS03295 and E9K_RS07880
   MetaNetX MNXR47570

63. 8-methyl-3-oxo-nonanoyl-ACPNADP+ oxidoreductase (3OAR8M9), EC 1.1.1.100
   8-methyl-3-oxo-nonanoyl-ACP + H+ + NADPH <=> 8-methyl-3-hydroxy-nonanoyl-ACP + NADP+  (cytoplasm)
   Genes: E9K_RS01825 or E9K_RS00820
   MetaNetX MNXR27692

64. 8-methyl-trans-non-2-enoyl-ACPNAD+ oxidoreductase (A-specific) (EAR8M9x), EC 1.3.1.9
   8-methyl-trans-non-2-enoyl-ACP + H+ + NADH => 8-methyl-nonanoyl-ACP + NAD+  (cytoplasm)
   Genes: E9K_RS04775
   MetaNetX MNXR27721

65. 8-methyl-nonanoyl-ACPmalonyl-[acyl-carrier-protein] C-acyltransferase (decarboxylating) (3OAS8M9), EC 2.3.1.41
   8-methyl-nonanoyl-ACP + H+ + Malonyl-[acyl-carrier protein] => 10-methyl-3-oxo-undecanoyl-ACP + acyl carrier protein + CO2  (cytoplasm)
   Genes: E9K_RS07880 and E9K_RS03295
   MetaNetX MNXR47571

66. 10-methyl-3-oxo-undecanoyl-ACPNADP+ oxidoreductase (3OAR10M11), EC 1.1.1.100
   10-methyl-3-oxo-undecanoyl-ACP + H+ + NADPH <=> 10-methyl-3-hydroxy-undecanoyl-ACP + NADP+  (cytoplasm)
   Genes: E9K_RS00820 or E9K_RS01825
   MetaNetX MNXR27696

67. 3-hydroxyacyl-CoA dehydratase (3-hydroxyisobutyryl-CoA) (ECOAH12), EC 4.2.1.17
   2-Methylprop-2-enoyl-CoA + H2O => (S)-3-Hydroxyisobutyryl-CoA  (cytoplasm)
   Genes: E9K_RS02100 or E9K_RS09360
   MetaNetX MNXR32870

68. 2-Methylprop-2-enoyl-CoA (2-Methylbut-2-enoyl-CoA) (ECOAH9), EC 4.2.1.17
   2-methylcrotonoyl-CoA(4-) + H2O <=> (2S,3S)-3-hydroxy-2-methylbutanoyl-CoA(4-)  (cytoplasm)
   Genes: E9K_RS02100 or E9K_RS09360
   MetaNetX MNXR1873

69. 3-hydroxyacyl-CoA dehydrogenase (2-Methylacetoacetyl-CoA) (HACD9), EC 1.1.1.35
   (2S,3S)-3-hydroxy-2-methylbutanoyl-CoA(4-) + NAD+ <=> 2-methylacetoacetyl-CoA(4-) + H+ + NADH  (cytoplasm)
   Genes: (unknown gene and E9K_RS02100) or E9K_RS02100
   MetaNetX MNXR2909

70. Fatty-Acid- Coenzyme A Ligase (Tetradecanoate) (FACOAL140i), EC 6.2.1.3
   ATP + CoA + tetradecanoate (n-C14:0) => AMP + Diphosphate + Tetradecanoyl-CoA (n-C14:0CoA)  (cytoplasm)
   Genes: E9K_RS06270 or E9K_RS06265 or WP_003657607.1 or WP_003657606.1

71. C160 Fatty Acid Activation (FACOAL160i), EC 6.2.1.3
   ATP + CoA + Hexadecanoate (n-C16:0) => AMP + Palmitoyl-CoA (n-C16:0CoA) + Diphosphate  (cytoplasm)
   Genes: WP_003657606.1 or E9K_RS06265 or WP_003657607.1 or E9K_RS06270

72. Fatty-Acid- Coenzyme A Ligase (Hexadecenoate) (FACOAL161)
   ATP + CoA + Hexadecenoate (n-C16:1) <=> AMP + Hexadecenoyl-CoA (n-C16:1CoA) + Diphosphate  (cytoplasm)
   Genes: E9K_RS06265 or WP_003657607.1 or WP_003657606.1 or E9K_RS06270
   MetaNetX MNXR99156

73. C180 Fatty Acid Activation (FACOAL180i), EC 6.2.1.3
   ATP + CoA + octadecanoate (n-C18:0) => AMP + Diphosphate + Stearoyl-CoA (n-C18:0CoA)  (cytoplasm)
   Genes: E9K_RS06270 or WP_003657607.1 or E9K_RS06265 or WP_003657606.1

74. C181 Fatty Acid Activation (FACOAL181i), EC 6.2.1.3
   ATP + CoA + octadecenoate (n-C18:1) => AMP + Octadecenoyl-CoA (n-C18:1CoA) + Diphosphate  (cytoplasm)
   Genes: E9K_RS06270 or E9K_RS06265 or WP_003657607.1 or WP_003657606.1

75. fatty-acid--CoA ligase (ANTEISO15) (FACOALAI15), EC 6.2.1.3
   ATP + CoA + Fatty acid (Anteiso-C15:0) <=> fa4coa,Anteiso-C15:0 CoA Anteisopentadecanoyl-CoA + AMP + Diphosphate  (cytoplasm)
   Genes: E9K_RS06270 or WP_003657606.1 or E9K_RS06265 or WP_003657607.1
   MetaNetX MNXR27602

76. fatty-acid--CoA ligase (ANTEISO17) (FACOALAI17), EC 6.2.1.3
   ATP + CoA + Fatty acid (Anteiso-C17:0) <=> fa12coa,Anteiso-C17:0 CoA Anteisoheptadecanoyl-CoA + AMP + Diphosphate  (cytoplasm)
   Genes: E9K_RS06270 or WP_003657607.1 or E9K_RS06265 or WP_003657606.1
   MetaNetX MNXR27605

77. fatty-acid--CoA ligase (ISO14) (FACOALI14), EC 6.2.1.3
   ATP + CoA + Fatty acid (Iso-C14:0) <=> AMP + fa1coa,Iso-C14:0 CoA Isotetradecanoyl-CoA + Diphosphate  (cytoplasm)
   Genes: E9K_RS06270 or WP_003657607.1 or E9K_RS06265 or WP_003657606.1
   MetaNetX MNXR27601

78. fatty-acid--CoA ligase (ISO15) (FACOALI15), EC 6.2.1.3
   ATP + CoA + Fatty acid (Iso-C15:0) <=> AMP + fa3coa,Iso-C15:0 CoA Isopentadecanoyl-CoA + Diphosphate  (cytoplasm)
   Genes: E9K_RS06265 or WP_003657607.1 or WP_003657606.1 or E9K_RS06270
   MetaNetX MNXR27603

79. fatty-acid--CoA ligase (ISO16) (FACOALI16), EC 6.2.1.3
   ATP + CoA + Fatty acid (iso-C16:0) <=> AMP + fa6coa,Iso-C16:0 CoA Isohexadecanoyl-CoA + Diphosphate  (cytoplasm)
   Genes: E9K_RS06270 or WP_003657606.1 or E9K_RS06265 or WP_003657607.1
   MetaNetX MNXR27604

80. fatty-acid--CoA ligase (ISO17) (FACOALI17), EC 6.2.1.3
   ATP + CoA + Fatty acid (Iso-C17:0) <=> AMP + fa11coa, Iso-C17:0 CoA Isoheptadecanoyl-CoA + Diphosphate  (cytoplasm)
   Genes: E9K_RS06265 or WP_003657607.1 or WP_003657606.1 or E9K_RS06270
   MetaNetX MNXR27606

81. 3-hydroxyacyl-CoA dehydrogenase (acetoacetyl-CoA) (HACD1), EC 1.1.1.35
   Acetoacetyl-CoA + H+ + NADH <=> (S)-3-hydroxybutanoyl-CoA(4-) + NAD+  (cytoplasm)
   Genes: (E9K_RS02100 and unknown gene) or E9K_RS02100
   MetaNetX MNXR2899

82. 3-hydroxyacyl-CoA dehydratase (3-hydroxybutanoyl-CoA) (ECOAH1), EC 4.2.1.17
   (S)-3-hydroxybutanoyl-CoA(4-) <=> crotonoyl-CoA(4-) + H2O  (cytoplasm)
   Genes: E9K_RS09360 or E9K_RS02100
   MetaNetX MNXR1863

83. 3-hydroxyacyl-CoA dehydrogenase (3-oxohexanoyl-CoA) (HACD2), EC 1.1.1.35
   3-Oxohexanoyl-CoA + H+ + NADH <=> (S)-3-Hydroxyhexanoyl-CoA + NAD+  (cytoplasm)
   Genes: (E9K_RS02100 and unknown gene) or E9K_RS02100
   MetaNetX MNXR2901

84. 3-hydroxyacyl-CoA dehydrogenase (3-oxooctanoyl-CoA) (HACD3), EC 1.1.1.35
   3-Oxooctanoyl-CoA + H+ + NADH <=> (S)-3-Hydroxyoctanoyl-CoA + NAD+  (cytoplasm)
   Genes: (E9K_RS02100 and unknown gene) or E9K_RS02100
   MetaNetX MNXR2902

85. 3-hydroxyacyl-CoA dehydratase (3-hydroxyoctanoyl-CoA) (ECOAH3), EC 4.2.1.17
   (S)-3-Hydroxyoctanoyl-CoA <=> H2O + trans-Oct-2-enoyl-CoA  (cytoplasm)
   Genes: E9K_RS09360 or E9K_RS02100
   MetaNetX MNXR1867

86. 3-hydroxyacyl-CoA dehydrogenase (3-oxodecanoyl-CoA) (HACD4), EC 1.1.1.35
   3-Oxodecanoyl-CoA + H+ + NADH <=> (S)-3-Hydroxydecanoyl-CoA + NAD+  (cytoplasm)
   Genes: (unknown gene and E9K_RS02100) or E9K_RS02100
   MetaNetX MNXR2903

87. 3-hydroxyacyl-CoA dehydratase (3-hydroxydecanoyl-CoA) (ECOAH4), EC 4.2.1.17
   (S)-3-Hydroxydecanoyl-CoA <=> trans-Dec-2-enoyl-CoA + H2O  (cytoplasm)
   Genes: E9K_RS09360 or E9K_RS02100
   MetaNetX MNXR1868

88. 3-hydroxyacyl-CoA dehydrogenase (3-oxododecanoyl-CoA) (HACD5), EC 1.1.1.35
   3-Oxododecanoyl-CoA + H+ + NADH <=> (S)-3-Hydroxydodecanoyl-CoA + NAD+  (cytoplasm)
   Genes: (E9K_RS02100 and unknown gene) or E9K_RS02100
   MetaNetX MNXR2904

89. 3-hydroxyacyl-CoA dehydratase (3-hydroxydodecanoyl-CoA) (ECOAH5), EC 4.2.1.17
   (S)-3-Hydroxydodecanoyl-CoA <=> trans-Dodec-2-enoyl-CoA + H2O  (cytoplasm)
   Genes: E9K_RS02100 or E9K_RS09360
   MetaNetX MNXR1869

90. 3-hydroxyacyl-CoA dehydrogenase (3-oxotetradecanoyl-CoA) (HACD6), EC 1.1.1.35
   3-Oxotetradecanoyl-CoA + H+ + NADH <=> (S)-3-Hydroxytetradecanoyl-CoA + NAD+  (cytoplasm)
   Genes: (E9K_RS02100 and unknown gene) or E9K_RS02100
   MetaNetX MNXR2905

91. 3-hydroxyacyl-CoA dehydratase (3-hydroxytetradecanoyl-CoA) (ECOAH6), EC 4.2.1.17
   (S)-3-Hydroxytetradecanoyl-CoA <=> H2O + trans-Tetradec-2-enoyl-CoA  (cytoplasm)
   Genes: E9K_RS09360 or E9K_RS02100
   MetaNetX MNXR1870

92. 3-hydroxyacyl-CoA dehydrogenase (3-oxohexadecanoyl-CoA) (HACD7), EC 1.1.1.35
   3-oxopalmitoyl-CoA(4-) + H+ + NADH <=> (S)-3-Hydroxyhexadecanoyl-CoA + NAD+  (cytoplasm)
   Genes: (unknown gene and E9K_RS02100) or E9K_RS02100
   MetaNetX MNXR2906

93. 3-hydroxyacyl-CoA dehydratase (3-hydroxyhexadecanoyl-CoA) (ECOAH7), EC 4.2.1.17
   (S)-3-Hydroxyhexadecanoyl-CoA <=> H2O + trans-Hexadec-2-enoyl-CoA  (cytoplasm)
   Genes: E9K_RS02100 or E9K_RS09360
   MetaNetX MNXR1871

94. 3-hydroxyadipyl-CoA dehydrogenase (NADH) (HADPCOADH3), EC 1.1.1.35
   (3S)-3-Hydroxyadipyl-CoA + NAD+ => H+ + NADH + 3-Oxoadipyl-CoA  (cytoplasm)
   Genes: (unknown gene and E9K_RS02100) or E9K_RS02100
   MetaNetX MNXR60328

95. beta-ketoacyl-ACP synthase (KAS14), EC 2.3.1.41
   Acetyl-ACP + H+ + Malonyl-[acyl-carrier protein] => acyl carrier protein + Acetoacetyl-ACP + CO2  (cytoplasm)
   Genes: (E9K_RS07880 and E9K_RS03295) or E9K_RS05620
   MetaNetX MNXR83172

96. 3-oxoacyl-[acyl-carrier-protein] reductase (n-C4:0) (3OAR40), EC 1.1.1.100
   Acetoacetyl-ACP + H+ + NADPH <=> (3R)-3-Hydroxyacyl-[acyl-carrier protein] + NADP+  (cytoplasm)
   Genes: E9K_RS00820 or E9K_RS01825
   MetaNetX MNXR74285

97. 3-hydroxyacyl-[acyl-carrier-protein] dehydratase (n-C4:0) (3HAD40), EC 4.2.1.59
   (3R)-3-Hydroxyacyl-[acyl-carrier protein] => But-2-enoyl-[acyl-carrier protein] + H2O  (cytoplasm)
   MetaNetX MNXR71008

98. enoyl-[acyl-carrier-protein] reductase (NADH) (n-C4:0) (EAR40x), EC 1.3.1.9
   But-2-enoyl-[acyl-carrier protein] + H+ + NADH => Butyryl-ACP (n-C4:0ACP) + NAD+  (cytoplasm)
   Genes: E9K_RS04775

99. 3-oxoacyl-[acyl-carrier-protein] synthase (n-C6:0) (3OAS60), EC 2.3.1.41
   Butyryl-ACP (n-C4:0ACP) + H+ + Malonyl-[acyl-carrier protein] => 3-Oxohexanoyl-[acyl-carrier protein] + acyl carrier protein + CO2  (cytoplasm)
   Genes: (E9K_RS07880 and E9K_RS03295) or E9K_RS05620
   MetaNetX MNXR81385

100. 3-oxoacyl-[acyl-carrier-protein] reductase (n-C6:0) (3OAR60), EC 1.1.1.100
   3-Oxohexanoyl-[acyl-carrier protein] + H+ + NADPH <=> (R)-3-Hydroxyhexanoyl-[acyl-carrier protein] + NADP+  (cytoplasm)
   Genes: E9K_RS00820 or E9K_RS01825
   MetaNetX MNXR68190

101. 3-hydroxyacyl-[acyl-carrier-protein] dehydratase (n-C6:0) (3HAD60), EC 4.2.1.59
   (R)-3-Hydroxyhexanoyl-[acyl-carrier protein] => H2O + trans-Hex-2-enoyl-[acyl-carrier protein]  (cytoplasm)
   MetaNetX MNXR68177

102. enoyl-[acyl-carrier-protein] reductase (NADH) (n-C6:0) (EAR60x), EC 1.3.1.9
   H+ + NADH + trans-Hex-2-enoyl-[acyl-carrier protein] => Hexanoyl-ACP (n-C6:0ACP) + NAD+  (cytoplasm)
   Genes: E9K_RS04775
   MetaNetX MNXR68780

103. 3-oxoacyl-[acyl-carrier-protein] synthase (n-C8:0) (3OAS80), EC 2.3.1.41
   H+ + Hexanoyl-ACP (n-C6:0ACP) + Malonyl-[acyl-carrier protein] => 3-Oxooctanoyl-[acyl-carrier protein] + acyl carrier protein + CO2  (cytoplasm)
   Genes: (E9K_RS03295 and E9K_RS07880) or E9K_RS05620
   MetaNetX MNXR81386

104. 3-oxoacyl-[acyl-carrier-protein] reductase (n-C8:0) (3OAR80), EC 1.1.1.100
   3-Oxooctanoyl-[acyl-carrier protein] + H+ + NADPH <=> (R)-3-Hydroxyoctanoyl-[acyl-carrier protein] + NADP+  (cytoplasm)
   Genes: E9K_RS00820 or E9K_RS01825
   MetaNetX MNXR68191

105. 3-hydroxyacyl-[acyl-carrier-protein] dehydratase (n-C8:0) (3HAD80), EC 4.2.1.59
   (R)-3-Hydroxyoctanoyl-[acyl-carrier protein] => H2O + trans-Oct-2-enoyl-[acyl-carrier protein]  (cytoplasm)
   MetaNetX MNXR68178

106. enoyl-[acyl-carrier-protein] reductase (NADH) (n-C8:0) (EAR80x), EC 1.3.1.9
   H+ + NADH + trans-Oct-2-enoyl-[acyl-carrier protein] => NAD+ + Octanoyl-ACP (n-C8:0ACP)  (cytoplasm)
   Genes: E9K_RS04775
   MetaNetX MNXR68782

107. 3-oxoacyl-[acyl-carrier-protein] synthase (n-C10:0) (3OAS100), EC 2.3.1.41
   H+ + Malonyl-[acyl-carrier protein] + Octanoyl-ACP (n-C8:0ACP) => 3-Oxodecanoyl-[acyl-carrier protein] + acyl carrier protein + CO2  (cytoplasm)
   Genes: (E9K_RS03295 and E9K_RS07880) or E9K_RS05620
   MetaNetX MNXR81380

108. 3-oxoacyl-[acyl-carrier-protein] reductase (n-C10:0) (3OAR100), EC 1.1.1.100
   3-Oxodecanoyl-[acyl-carrier protein] + H+ + NADPH <=> (R)-3-Hydroxydecanoyl-[acyl-carrier protein] + NADP+  (cytoplasm)
   Genes: E9K_RS00820 or E9K_RS01825
   MetaNetX MNXR68183

109. 3-hydroxyacyl-[acyl-carrier-protein] dehydratase (n-C10:0) (3HAD100), EC 4.2.1.59
   (R)-3-Hydroxydecanoyl-[acyl-carrier protein] => H2O + trans-Dec-2-enoyl-[acyl-carrier protein]  (cytoplasm)
   MetaNetX MNXR68167

110. enoyl-[acyl-carrier-protein] reductase (NADH) (n-C10:0) (EAR100x), EC 1.3.1.9
   H+ + NADH + trans-Dec-2-enoyl-[acyl-carrier protein] => Decanoyl-ACP (n-C10:0ACP) + NAD+  (cytoplasm)
   Genes: E9K_RS04775
   MetaNetX MNXR68768

111. 3-oxoacyl-[acyl-carrier-protein] synthase (n-C12:0) (3OAS120), EC 2.3.1.41
   Decanoyl-ACP (n-C10:0ACP) + H+ + Malonyl-[acyl-carrier protein] => 3-Oxododecanoyl-[acyl-carrier protein] + acyl carrier protein + CO2  (cytoplasm)
   Genes: (E9K_RS07880 and E9K_RS03295) or E9K_RS05620
   MetaNetX MNXR81381

112. 3-oxoacyl-[acyl-carrier-protein] reductase (n-C12:0) (3OAR120), EC 1.1.1.100
   3-Oxododecanoyl-[acyl-carrier protein] + H+ + NADPH <=> (R)-3-Hydroxydodecanoyl-[acyl-carrier protein] + NADP+  (cytoplasm)
   Genes: E9K_RS01825 or E9K_RS00820
   MetaNetX MNXR68184

113. 3-hydroxyacyl-[acyl-carrier-protein] dehydratase (n-C12:0) (3HAD120), EC 4.2.1.59
   (R)-3-Hydroxydodecanoyl-[acyl-carrier protein] => H2O + trans-Dodec-2-enoyl-[acyl-carrier protein]  (cytoplasm)
   MetaNetX MNXR68168

114. enoyl-[acyl-carrier-protein] reductase (NADH) (n-C12:0) (EAR120x), EC 1.3.1.9
   H+ + NADH + trans-Dodec-2-enoyl-[acyl-carrier protein] => Dodecanoyl-ACP (n-C12:0ACP) + NAD+  (cytoplasm)
   Genes: E9K_RS04775
   MetaNetX MNXR68770

115. 3-oxoacyl-[acyl-carrier-protein] synthase (n-C14:0) (3OAS140), EC 2.3.1.41
   Dodecanoyl-ACP (n-C12:0ACP) + H+ + Malonyl-[acyl-carrier protein] => 3-Oxotetradecanoyl-[acyl-carrier protein] + acyl carrier protein + CO2  (cytoplasm)
   Genes: (E9K_RS07880 and E9K_RS03295) or E9K_RS05620
   MetaNetX MNXR81382

116. 3-oxoacyl-[acyl-carrier-protein] reductase (n-C14:0) (3OAR140), EC 1.1.1.100
   3-Oxotetradecanoyl-[acyl-carrier protein] + H+ + NADPH <=> (R)-3-Hydroxytetradecanoyl-[acyl-carrier protein] + NADP+  (cytoplasm)
   Genes: E9K_RS00820 or E9K_RS01825
   MetaNetX MNXR68185

117. 3-hydroxyacyl-[acyl-carrier-protein] dehydratase (n-C14:0) (3HAD140), EC 4.2.1.59
   (R)-3-Hydroxytetradecanoyl-[acyl-carrier protein] => H2O + trans-Tetradec-2-enoyl-[acyl-carrier protein]  (cytoplasm)
   MetaNetX MNXR68170

118. enoyl-[acyl-carrier-protein] reductase (NADH) (n-C14:0) (EAR140x), EC 1.3.1.9
   H+ + NADH + trans-Tetradec-2-enoyl-[acyl-carrier protein] => Myristoyl-ACP (n-C14:0ACP) + NAD+  (cytoplasm)
   Genes: E9K_RS04775
   MetaNetX MNXR68773

119. 3-oxoacyl-[acyl-carrier-protein] synthase (n-C16:0) (3OAS160), EC 2.3.1.41
   H+ + Malonyl-[acyl-carrier protein] + Myristoyl-ACP (n-C14:0ACP) => 3-Oxohexadecanoyl-[acyl-carrier protein] + acyl carrier protein + CO2  (cytoplasm)
   Genes: (E9K_RS07880 and E9K_RS03295) or E9K_RS05620
   MetaNetX MNXR81383

120. 3-oxoacyl-[acyl-carrier-protein] reductase (n-C16:0) (3OAR160), EC 1.1.1.100
   3-Oxohexadecanoyl-[acyl-carrier protein] + H+ + NADPH <=> R-3-hydroxypalmitoyl-[acyl-carrier protein] + NADP+  (cytoplasm)
   Genes: E9K_RS01825 or E9K_RS00820
   MetaNetX MNXR68186

121. 3-hydroxyacyl-[acyl-carrier-protein] dehydratase (n-C16:0) (3HAD160), EC 4.2.1.59
   R-3-hydroxypalmitoyl-[acyl-carrier protein] => H2O + trans-Hexadec-2-enoyl-[acyl-carrier protein]  (cytoplasm)
   MetaNetX MNXR68172

122. enoyl-[acyl-carrier-protein] reductase (NADH) (n-C16:0) (EAR160x), EC 1.3.1.9
   H+ + NADH + trans-Hexadec-2-enoyl-[acyl-carrier protein] => NAD+ + Palmitoyl-ACP (n-C16:0ACP)  (cytoplasm)
   Genes: E9K_RS04775
   MetaNetX MNXR74372

123. 3-oxoacyl-[acyl-carrier-protein] synthase (n-C18:0) (3OAS180), EC 2.3.1.41
   H+ + Malonyl-[acyl-carrier protein] + Palmitoyl-ACP (n-C16:0ACP) => 3-Oxooctadecanoyl-[acyl-carrier protein] + acyl carrier protein + CO2  (cytoplasm)
   Genes: E9K_RS07880 and E9K_RS03295
   MetaNetX MNXR79893

124. 3-oxoacyl-[acyl-carrier-protein] reductase (n-C18:0) (3OAR180), EC 1.1.1.100
   3-Oxooctadecanoyl-[acyl-carrier protein] + H+ + NADPH <=> (R)-3-Hydroxyoctadecanoyl-[acyl-carrier protein] + NADP+  (cytoplasm)
   Genes: E9K_RS00820 or E9K_RS01825
   MetaNetX MNXR27735

125. 3-hydroxyacyl-[acyl-carrier-protein] dehydratase (n-C18:0) (3HAD180), EC 4.2.1.59
   (R)-3-Hydroxyoctadecanoyl-[acyl-carrier protein] => H2O + trans-octadec-2-enoyl-[acyl-carrier protein]  (cytoplasm)
   MetaNetX MNXR27736

126. enoyl-[acyl-carrier-protein] reductase (NADH) (n-C18:0) (EAR180x), EC 1.3.1.9
   H+ + NADH + trans-octadec-2-enoyl-[acyl-carrier protein] => NAD+ + Octadecanoyl-ACP (n-C18:0ACP)  (cytoplasm)
   Genes: E9K_RS04775
   MetaNetX MNXR27738

127. Palmitoyl Coenzyme A Hydrolase (RE0578C)
   docosanoylcoa + H2O <=> CoA + Behenic acid + H+  (cytoplasm)
   Genes: E9K_RS00890 or WP_003660807.1
   MetaNetX MNXR103463

128. Palmitoyl Coenzyme A Hydrolase (RE0579C), EC 3.1.2.2
   H2O + tetracosanoyl-CoA (n-C24:0CoA) <=> CoA + H+ + lignocerate  (cytoplasm)
   Genes: E9K_RS00890 or WP_003660807.1

129. RE3237 (RE3237C)
   H2O + nervonyl coenzyme A <=> CoA + H+ + nervonate  (cytoplasm)
   Genes: WP_003660807.1 or E9K_RS00890
   MetaNetX MNXR103843

130. RE3238 (RE3238C)
   11-cis-eicosenoyl-CoA + H2O <=> Eicosenoic acid + CoA + H+  (cytoplasm)
   Genes: WP_003660807.1 or E9K_RS00890
   MetaNetX MNXR103844

131. RE3239 (RE3239C)
   cis-13-docosenoyl-CoA + H2O <=> CoA + docosenoic acid (C22:1) + H+  (cytoplasm)
   Genes: WP_003660807.1 or E9K_RS00890
   MetaNetX MNXR103845

Genes: E9K_RS00820, E9K_RS01825, E9K_RS03295, E9K_RS07880, E9K_RS05620, E9K_RS04775, E9K_RS09360, E9K_RS02100, E9K_RS06270, E9K_RS06265, WP_003657607.1, WP_003657606.1, E9K_RS00890, WP_003660807.1